output_orthofinder_from_ec042 (PaulineGHG/aucomana), a genome-scale metabolic model of an organism or community that the file does not name: subsystems with one or two reactions (part 3 of 6)

bisabolene biosynthesis (engineered)
- geranyl diphosphate + isopentenyl diphosphate -> (2E,6E)-farnesyl diphosphate + diphosphate in the cytosol. geranyltranstransferase, encoded by UTI89_C0444.
- isopentenyl diphosphate <-> prenyl diphosphate in the cytosol. isopentenyl-diphosphate delta-isomerase, encoded by (UTI89_C3274) or (UTI89_C3274).

all-trans-farnesol biosynthesis
- geranyl diphosphate + isopentenyl diphosphate -> (2E,6E)-farnesyl diphosphate + diphosphate in the cytosol. geranyltranstransferase, encoded by UTI89_C0444.
- isopentenyl diphosphate <-> prenyl diphosphate in the cytosol. isopentenyl-diphosphate delta-isomerase, encoded by (UTI89_C3274) or (UTI89_C3274).

lactate biosynthesis (archaea)
- L-fuculose 1-phosphate -> glycerone phosphate + (S)-lactaldehyde in the cytosol. L-fuculose phosphate aldolase, encoded by UTI89_C3171.
- (S)-lactaldehyde + H2O + NAD+ -> (S)-lactate + NADH + 2 H+ in the cytosol. aldehyde dehydrogenase A, encoded by UTI89_C1637.

GABA shunt
- 4-aminobutanoate + 2-oxoglutarate <-> succinate semialdehyde + L-glutamate in the cytosol. 4-aminobutyrate aminotransferase, encoded by UTI89_C3017.
- H+ + L-glutamate -> CO2 + 4-aminobutanoate in the cytosol. glutamate decarboxylase beta subunit, encoded by (UTI89_C4049 and UTI89_C1707) or (UTI89_C4049 and UTI89_C1707).

nicotine degradation I (pyridine pathway)
- 4-aminobutanoate + 2-oxoglutarate <-> succinate semialdehyde + L-glutamate in the cytosol. 4-aminobutyrate aminotransferase, encoded by UTI89_C3017.
- succinate semialdehyde + H2O + NADP+ -> succinate + NADPH + 2 H+ in the cytosol. succinate-semialdehyde dehydrogenase [NADP+], encoded by UTI89_C3016.

4-aminobutanoate degradation I
- 4-aminobutanoate + 2-oxoglutarate <-> succinate semialdehyde + L-glutamate in the cytosol. 4-aminobutyrate aminotransferase, encoded by UTI89_C3017.

4-aminobutanoate degradation II
- 4-aminobutanoate + 2-oxoglutarate <-> succinate semialdehyde + L-glutamate in the cytosol. 4-aminobutyrate aminotransferase, encoded by UTI89_C3017.
- succinate semialdehyde + H2O + NADP+ -> succinate + NADPH + 2 H+ in the cytosol. succinate-semialdehyde dehydrogenase [NADP+], encoded by UTI89_C3016.

4-aminobutanoate degradation V
- 4-aminobutanoate + 2-oxoglutarate <-> succinate semialdehyde + L-glutamate in the cytosol. 4-aminobutyrate aminotransferase, encoded by UTI89_C3017.
- butanoyl-CoA + acetate <-> butanoate + acetyl-CoA in the cytosol. acetate CoA-transferase, encoded by (UTI89_C2504) or (UTI89_C2503).

4-aminobutanoate degradation III
- 4-aminobutanoate + 2-oxoglutarate <-> succinate semialdehyde + L-glutamate in the cytosol. 4-aminobutyrate aminotransferase, encoded by UTI89_C3017.
- succinate semialdehyde + NAD(P)+ + H2O -> NAD(P)H + succinate + 2 H+ in the cytosol. succinate-semialdehyde dehydrogenase [NADP+], encoded by UTI89_C3016.

D-galactarate degradation II
- galactarate -> 5-dehydro-4-deoxy-D-glucarate + H2O in the cytosol. putative D-galactarate dehydratase/altronate hydrolase, encoded by UTI89_C3529.

D-galactose detoxification
- α-D-galactopyranose + ATP <-> H+ + α-D-galactose 1-phosphate + ADP in the cytosol. galactokinase, encoded by UTI89_C0754.
- UDP-α-D-glucose <-> UDP-α-D-galactose in the cytosol. UDP-glucose 4-epimerase, encoded by UTI89_C0756.

pectin degradation II
- aldehydo-D-galacturonate <-> D-tagaturonate in the cytosol. uronate isomerase, encoded by UTI89_C3530.

tetrahydrofolate salvage from 5,10-methenyltetrahydrofolate
- a 5,10-methenyltetrahydrofolate + H2O <-> an N10-formyltetrahydrofolate + H+ in the cytosol. bifunctional protein FolD [includes: methylenetetrahydrofolat dehydrogenase; methenyltetrahydrofolate cyclohydrolase], encoded by UTI89_C0559.
- an N10-formyltetrahydrofolate + N1-(5-phospho-β-D-ribosyl)glycinamide <-> a tetrahydrofolate + N2-formyl-N1-(5-phospho-β-D-ribosyl)glycinamide + H+ in the cytosol. phosphoribosylglycinamide formyltransferase 1, encoded by UTI89_C2816.

GDP-N-formyl-alpha-D-perosamine biosynthesis
- GDP-α-D-mannose -> GDP-4-dehydro-α-D-rhamnose + H2O in the cytosol. GDP-mannose 4,6-dehydratase, encoded by UTI89_C2327.

GDP-D-perosamine biosynthesis
- GDP-α-D-mannose -> GDP-4-dehydro-α-D-rhamnose + H2O in the cytosol. GDP-mannose 4,6-dehydratase, encoded by UTI89_C2327.

PWY-8225
- GDP-α-D-mannose -> GDP-4-dehydro-α-D-rhamnose + H2O in the cytosol. GDP-mannose 4,6-dehydratase, encoded by UTI89_C2327.

GDP-6-deoxy-D-talose biosynthesis
- GDP-α-D-mannose -> GDP-4-dehydro-α-D-rhamnose + H2O in the cytosol. GDP-mannose 4,6-dehydratase, encoded by UTI89_C2327.

GDP-D-rhamnose biosynthesis
- GDP-α-D-mannose -> GDP-4-dehydro-α-D-rhamnose + H2O in the cytosol. GDP-mannose 4,6-dehydratase, encoded by UTI89_C2327.

GDP-mycosamine biosynthesis
- GDP-α-D-mannose -> GDP-4-dehydro-α-D-rhamnose + H2O in the cytosol. GDP-mannose 4,6-dehydratase, encoded by UTI89_C2327.

GDP-L-colitose biosynthesis
- GDP-α-D-mannose -> GDP-4-dehydro-α-D-rhamnose + H2O in the cytosol. GDP-mannose 4,6-dehydratase, encoded by UTI89_C2327.

guanosine deoxyribonucleotides de novo biosynthesis I
- GDP + a reduced thioredoxin -> dGDP + an oxidized thioredoxin + H2O in the cytosol. ribonucleoside-diphosphate reductase 1, encoded by (UTI89_C2516) or (UTI89_C3036) or (UTI89_C2515) or (UTI89_C3035).

2-O-alpha-mannosyl-D-glycerate degradation
- D-glycerate + ATP -> H+ + 2-phospho-D-glycerate + ADP in the cytosol. glycerate kinase 1, encoded by (UTI89_C0542) or (UTI89_C3555).

poly(glycerol phosphate) wall teichoic acid biosynthesis
- UDP-N-acetyl-α-D-glucosamine + di-trans,octa-cis-undecaprenyl phosphate -> α-D-GlcNAc-PP-Und + UMP in the cytosol. undecaprenyl-phosphate alpha-N-acetylglucosaminyltransferase, encoded by UTI89_C4340.
- UDP-N-acetyl-α-D-glucosamine <-> UDP-N-acetyl-α-D-mannosamine in the cytosol. UDP-N-acetyl-D-glucosamine 2-epimerase, encoded by UTI89_C4342.

Salmonella enterica serotype O:6,7 O antigen biosynthesis
- UDP-N-acetyl-α-D-glucosamine + di-trans,octa-cis-undecaprenyl phosphate -> α-D-GlcNAc-PP-Und + UMP in the cytosol. undecaprenyl-phosphate alpha-N-acetylglucosaminyltransferase, encoded by UTI89_C4340.

poly(ribitol phosphate) wall teichoic acid biosynthesis I (B. subtilis)
- UDP-N-acetyl-α-D-glucosamine + di-trans,octa-cis-undecaprenyl phosphate -> α-D-GlcNAc-PP-Und + UMP in the cytosol. undecaprenyl-phosphate alpha-N-acetylglucosaminyltransferase, encoded by UTI89_C4340.
- UDP-N-acetyl-α-D-glucosamine <-> UDP-N-acetyl-α-D-mannosamine in the cytosol. UDP-N-acetyl-D-glucosamine 2-epimerase, encoded by UTI89_C4342.

Escherichia coli serotype O:183/Shigella boydii serotype O:10 O antigen biosynthesis
- UDP-N-acetyl-α-D-glucosamine + di-trans,octa-cis-undecaprenyl phosphate -> α-D-GlcNAc-PP-Und + UMP in the cytosol. undecaprenyl-phosphate alpha-N-acetylglucosaminyltransferase, encoded by UTI89_C4340.

Escherichia coli serotype O:77/Salmonella enterica serotype O:6,14 O antigen biosynthesis
- UDP-N-acetyl-α-D-glucosamine + di-trans,octa-cis-undecaprenyl phosphate -> α-D-GlcNAc-PP-Und + UMP in the cytosol. undecaprenyl-phosphate alpha-N-acetylglucosaminyltransferase, encoded by UTI89_C4340.

Escherichia coli serotype O:107 O antigen biosynthesis
- UDP-N-acetyl-α-D-glucosamine + di-trans,octa-cis-undecaprenyl phosphate -> α-D-GlcNAc-PP-Und + UMP in the cytosol. undecaprenyl-phosphate alpha-N-acetylglucosaminyltransferase, encoded by UTI89_C4340.

Salmonella enterica serotype O:54 O antigen biosynthesis
- UDP-N-acetyl-α-D-glucosamine + di-trans,octa-cis-undecaprenyl phosphate -> α-D-GlcNAc-PP-Und + UMP in the cytosol. undecaprenyl-phosphate alpha-N-acetylglucosaminyltransferase, encoded by UTI89_C4340.
- UDP-N-acetyl-α-D-glucosamine <-> UDP-N-acetyl-α-D-mannosamine in the cytosol. UDP-N-acetyl-D-glucosamine 2-epimerase, encoded by UTI89_C4342.

Escherichia coli serotype O:55/Salmonella enterica serotype O:50 O antigen biosynthesis
- UDP-N-acetyl-α-D-glucosamine + di-trans,octa-cis-undecaprenyl phosphate -> α-D-GlcNAc-PP-Und + UMP in the cytosol. undecaprenyl-phosphate alpha-N-acetylglucosaminyltransferase, encoded by UTI89_C4340.

Escherichia coli serotype O:111/Salmonella enterica serotype O:35 O antigen biosynthesis
- UDP-N-acetyl-α-D-glucosamine + di-trans,octa-cis-undecaprenyl phosphate -> α-D-GlcNAc-PP-Und + UMP in the cytosol. undecaprenyl-phosphate alpha-N-acetylglucosaminyltransferase, encoded by UTI89_C4340.

Escherichia coli serotype O:117 O antigen biosynthesis
- UDP-N-acetyl-α-D-glucosamine + di-trans,octa-cis-undecaprenyl phosphate -> α-D-GlcNAc-PP-Und + UMP in the cytosol. undecaprenyl-phosphate alpha-N-acetylglucosaminyltransferase, encoded by UTI89_C4340.

Escherichia coli serotype O:177 O antigen biosynthesis
- UDP-N-acetyl-α-D-glucosamine + di-trans,octa-cis-undecaprenyl phosphate -> α-D-GlcNAc-PP-Und + UMP in the cytosol. undecaprenyl-phosphate alpha-N-acetylglucosaminyltransferase, encoded by UTI89_C4340.

Escherichia coli serotype O:86 O antigen biosynthesis
- UDP-N-acetyl-α-D-glucosamine + di-trans,octa-cis-undecaprenyl phosphate -> α-D-GlcNAc-PP-Und + UMP in the cytosol. undecaprenyl-phosphate alpha-N-acetylglucosaminyltransferase, encoded by UTI89_C4340.

poly(ribitol phosphate) wall teichoic acid biosynthesis II (S. aureus)
- UDP-N-acetyl-α-D-glucosamine + di-trans,octa-cis-undecaprenyl phosphate -> α-D-GlcNAc-PP-Und + UMP in the cytosol. undecaprenyl-phosphate alpha-N-acetylglucosaminyltransferase, encoded by UTI89_C4340.
- UDP-N-acetyl-α-D-glucosamine <-> UDP-N-acetyl-α-D-mannosamine in the cytosol. UDP-N-acetyl-D-glucosamine 2-epimerase, encoded by UTI89_C4342.

Escherichia coli serotype O:127 O antigen biosynthesis
- UDP-N-acetyl-α-D-glucosamine + di-trans,octa-cis-undecaprenyl phosphate -> α-D-GlcNAc-PP-Und + UMP in the cytosol. undecaprenyl-phosphate alpha-N-acetylglucosaminyltransferase, encoded by UTI89_C4340.

Salmonella enterica serotype O:18 O antigen biosynthesis
- UDP-N-acetyl-α-D-glucosamine + di-trans,octa-cis-undecaprenyl phosphate -> α-D-GlcNAc-PP-Und + UMP in the cytosol. undecaprenyl-phosphate alpha-N-acetylglucosaminyltransferase, encoded by UTI89_C4340.

Escherichia coli serotype O:15 O antigen biosynthesis
- UDP-N-acetyl-α-D-glucosamine + di-trans,octa-cis-undecaprenyl phosphate -> α-D-GlcNAc-PP-Und + UMP in the cytosol. undecaprenyl-phosphate alpha-N-acetylglucosaminyltransferase, encoded by UTI89_C4340.

poly(3-O-beta-D-glucopyranosyl-N-acetylgalactosamine 1-phosphate) wall teichoic acid biosynthesis
- UDP-N-acetyl-α-D-glucosamine + di-trans,octa-cis-undecaprenyl phosphate -> α-D-GlcNAc-PP-Und + UMP in the cytosol. undecaprenyl-phosphate alpha-N-acetylglucosaminyltransferase, encoded by UTI89_C4340.
- UDP-N-acetyl-α-D-glucosamine <-> UDP-N-acetyl-α-D-mannosamine in the cytosol. UDP-N-acetyl-D-glucosamine 2-epimerase, encoded by UTI89_C4342.

Escherichia coli serotype O:169 O antigen biosynthesis
- UDP-N-acetyl-α-D-glucosamine + di-trans,octa-cis-undecaprenyl phosphate -> α-D-GlcNAc-PP-Und + UMP in the cytosol. undecaprenyl-phosphate alpha-N-acetylglucosaminyltransferase, encoded by UTI89_C4340.

Escherichia coli serotype O:149/Shigella boydii serotype O1 O antigen biosynthesis
- UDP-N-acetyl-α-D-glucosamine + di-trans,octa-cis-undecaprenyl phosphate -> α-D-GlcNAc-PP-Und + UMP in the cytosol. undecaprenyl-phosphate alpha-N-acetylglucosaminyltransferase, encoded by UTI89_C4340.

Escherichia coli serotype O:9a O antigen biosynthesis
- UDP-N-acetyl-α-D-glucosamine + di-trans,octa-cis-undecaprenyl phosphate -> α-D-GlcNAc-PP-Und + UMP in the cytosol. undecaprenyl-phosphate alpha-N-acetylglucosaminyltransferase, encoded by UTI89_C4340.

Escherichia coli serotype O:21/Salmonella enterica serotype O:38 O antigen biosynthesis
- UDP-N-acetyl-α-D-glucosamine + di-trans,octa-cis-undecaprenyl phosphate -> α-D-GlcNAc-PP-Und + UMP in the cytosol. undecaprenyl-phosphate alpha-N-acetylglucosaminyltransferase, encoded by UTI89_C4340.

Escherichia coli serotype O:51/Salmonella enterica serotype O:57 O antigen biosynthesis
- UDP-N-acetyl-α-D-glucosamine + di-trans,octa-cis-undecaprenyl phosphate -> α-D-GlcNAc-PP-Und + UMP in the cytosol. undecaprenyl-phosphate alpha-N-acetylglucosaminyltransferase, encoded by UTI89_C4340.

Escherichia coli serotype O:8 O antigen biosynthesis
- UDP-N-acetyl-α-D-glucosamine + di-trans,octa-cis-undecaprenyl phosphate -> α-D-GlcNAc-PP-Und + UMP in the cytosol. undecaprenyl-phosphate alpha-N-acetylglucosaminyltransferase, encoded by UTI89_C4340.

Escherichia coli serotype O:56 O antigen biosynthesis
- UDP-N-acetyl-α-D-glucosamine + di-trans,octa-cis-undecaprenyl phosphate -> α-D-GlcNAc-PP-Und + UMP in the cytosol. undecaprenyl-phosphate alpha-N-acetylglucosaminyltransferase, encoded by UTI89_C4340.

Escherichia coli serotype O:128 O antigen biosynthesis
- UDP-N-acetyl-α-D-glucosamine + di-trans,octa-cis-undecaprenyl phosphate -> α-D-GlcNAc-PP-Und + UMP in the cytosol. undecaprenyl-phosphate alpha-N-acetylglucosaminyltransferase, encoded by UTI89_C4340.

Escherichia coli serotype O:152 O antigen biosynthesis
- UDP-N-acetyl-α-D-glucosamine + di-trans,octa-cis-undecaprenyl phosphate -> α-D-GlcNAc-PP-Und + UMP in the cytosol. undecaprenyl-phosphate alpha-N-acetylglucosaminyltransferase, encoded by UTI89_C4340.

Escherichia coli serotype O:157/Salmonella enterica serotype O:30 O antigen biosynthesis
- UDP-N-acetyl-α-D-glucosamine + di-trans,octa-cis-undecaprenyl phosphate -> α-D-GlcNAc-PP-Und + UMP in the cytosol. undecaprenyl-phosphate alpha-N-acetylglucosaminyltransferase, encoded by UTI89_C4340.

Salmonella enterica serotype O:13 O antigen biosynthesis
- UDP-N-acetyl-α-D-glucosamine + di-trans,octa-cis-undecaprenyl phosphate -> α-D-GlcNAc-PP-Und + UMP in the cytosol. undecaprenyl-phosphate alpha-N-acetylglucosaminyltransferase, encoded by UTI89_C4340.

Escherichia coli serotype O:49 O antigen biosynthesis
- UDP-N-acetyl-α-D-glucosamine + di-trans,octa-cis-undecaprenyl phosphate -> α-D-GlcNAc-PP-Und + UMP in the cytosol. undecaprenyl-phosphate alpha-N-acetylglucosaminyltransferase, encoded by UTI89_C4340.

Escherichia coli serotype O:50 O antigen biosynthesis
- UDP-N-acetyl-α-D-glucosamine + di-trans,octa-cis-undecaprenyl phosphate -> α-D-GlcNAc-PP-Und + UMP in the cytosol. undecaprenyl-phosphate alpha-N-acetylglucosaminyltransferase, encoded by UTI89_C4340.

Escherichia coli serotype O:7 O antigen biosynthesis
- UDP-N-acetyl-α-D-glucosamine + di-trans,octa-cis-undecaprenyl phosphate -> α-D-GlcNAc-PP-Und + UMP in the cytosol. undecaprenyl-phosphate alpha-N-acetylglucosaminyltransferase, encoded by UTI89_C4340.

Escherichia coli serotype O:1B/Salmonella enterica serotype O:42 O antigen biosynthesis
- UDP-N-acetyl-α-D-glucosamine + di-trans,octa-cis-undecaprenyl phosphate -> α-D-GlcNAc-PP-Und + UMP in the cytosol. undecaprenyl-phosphate alpha-N-acetylglucosaminyltransferase, encoded by UTI89_C4340.
- UDP-N-acetyl-α-D-glucosamine <-> UDP-N-acetyl-α-D-mannosamine in the cytosol. UDP-N-acetyl-D-glucosamine 2-epimerase, encoded by UTI89_C4342.

Shigella boydii serotype 6 O antigen biosynthesis
- UDP-N-acetyl-α-D-glucosamine + di-trans,octa-cis-undecaprenyl phosphate -> α-D-GlcNAc-PP-Und + UMP in the cytosol. undecaprenyl-phosphate alpha-N-acetylglucosaminyltransferase, encoded by UTI89_C4340.

Escherichia coli serotype O:71/Salmonella enterica serotype O:28ac O antigen biosynthesis
- UDP-N-acetyl-α-D-glucosamine + di-trans,octa-cis-undecaprenyl phosphate -> α-D-GlcNAc-PP-Und + UMP in the cytosol. undecaprenyl-phosphate alpha-N-acetylglucosaminyltransferase, encoded by UTI89_C4340.

Escherichia coli serotype O:52 O antigen biosynthesis
- UDP-N-acetyl-α-D-glucosamine + di-trans,octa-cis-undecaprenyl phosphate -> α-D-GlcNAc-PP-Und + UMP in the cytosol. undecaprenyl-phosphate alpha-N-acetylglucosaminyltransferase, encoded by UTI89_C4340.

Escherichia coli serotype O:2 O antigen biosynthesis
- UDP-N-acetyl-α-D-glucosamine + di-trans,octa-cis-undecaprenyl phosphate -> α-D-GlcNAc-PP-Und + UMP in the cytosol. undecaprenyl-phosphate alpha-N-acetylglucosaminyltransferase, encoded by UTI89_C4340.

Escherichia coli serotype O:104 O antigen biosynthesis
- UDP-N-acetyl-α-D-glucosamine + di-trans,octa-cis-undecaprenyl phosphate -> α-D-GlcNAc-PP-Und + UMP in the cytosol. undecaprenyl-phosphate alpha-N-acetylglucosaminyltransferase, encoded by UTI89_C4340.

Escherichia coli serotype O:9 O antigen biosynthesis
- UDP-N-acetyl-α-D-glucosamine + di-trans,octa-cis-undecaprenyl phosphate -> α-D-GlcNAc-PP-Und + UMP in the cytosol. undecaprenyl-phosphate alpha-N-acetylglucosaminyltransferase, encoded by UTI89_C4340.

Salmonella enterica serotype O:39 O antigen biosynthesis
- UDP-N-acetyl-α-D-glucosamine + di-trans,octa-cis-undecaprenyl phosphate -> α-D-GlcNAc-PP-Und + UMP in the cytosol. undecaprenyl-phosphate alpha-N-acetylglucosaminyltransferase, encoded by UTI89_C4340.

Escherichia coli serotype O:85/Salmonella enterica serotype O:17 O antigen biosynthesis
- UDP-N-acetyl-α-D-glucosamine + di-trans,octa-cis-undecaprenyl phosphate -> α-D-GlcNAc-PP-Und + UMP in the cytosol. undecaprenyl-phosphate alpha-N-acetylglucosaminyltransferase, encoded by UTI89_C4340.
- UDP-N-acetyl-α-D-glucosamine <-> UDP-N-acetyl-α-D-mannosamine in the cytosol. UDP-N-acetyl-D-glucosamine 2-epimerase, encoded by UTI89_C4342.

UDP-alpha-D-glucose biosynthesis I
- α-D-glucopyranose 1-phosphate + H+ + UTP <-> UDP-α-D-glucose + diphosphate in the cytosol. UTP--glucose-1-phosphate uridylyltransferase, encoded by (UTI89_C1432) or (UTI89_C2314).
- α-D-glucopyranose 1-phosphate <-> D-glucopyranose 6-phosphate in the cytosol. phosphoglucomutase, encoded by UTI89_C0693.

D-glucarate degradation II
- D-glucarate -> H2O + 5-dehydro-4-deoxy-D-glucarate in the cytosol. glucarate dehydratase, encoded by (UTI89_C3157) or (UTI89_C3158).

sucrose degradation III (sucrose invertase)
- D-glucopyranose + ATP -> D-glucopyranose 6-phosphate + ADP + H+ in the cytosol. Glucokinase, encoded by UTI89_C2720.
- D-glucopyranose 6-phosphate <-> β-D-fructofuranose 6-phosphate in the cytosol. glucose-6-phosphate isomerase, encoded by UTI89_C4593.

trehalose degradation I (low osmolarity)
- α,α-trehalose 6-phosphate + H2O -> D-glucopyranose 6-phosphate + D-glucopyranose in the cytosol. trehalose-6-phosphate hydrolase, encoded by UTI89_C4843.
- D-glucopyranose + ATP -> D-glucopyranose 6-phosphate + ADP + H+ in the cytosol. Glucokinase, encoded by UTI89_C2720.

trehalose degradation V
- D-glucopyranose + ATP -> D-glucopyranose 6-phosphate + ADP + H+ in the cytosol. Glucokinase, encoded by UTI89_C2720.
- α-D-glucopyranose 1-phosphate <-> D-glucopyranose 6-phosphate in the cytosol. phosphoglucomutase, encoded by UTI89_C0693.

trehalose degradation IV
- D-glucopyranose + ATP -> D-glucopyranose 6-phosphate + ADP + H+ in the cytosol. Glucokinase, encoded by UTI89_C2720.

trehalose degradation II (cytosolic)
- D-glucopyranose + ATP -> D-glucopyranose 6-phosphate + ADP + H+ in the cytosol. Glucokinase, encoded by UTI89_C2720.
- α,α-trehalose + H2O -> β-D-glucopyranose + α-D-glucopyranose in the cytosol. periplasmic trehalase, encoded by (UTI89_C1389) or (UTI89_C4051).

GDP-glucose biosynthesis
- D-glucopyranose + ATP -> D-glucopyranose 6-phosphate + ADP + H+ in the cytosol. Glucokinase, encoded by UTI89_C2720.
- α-D-glucopyranose 1-phosphate <-> D-glucopyranose 6-phosphate in the cytosol. phosphoglucomutase, encoded by UTI89_C0693.

L-idonate degradation
- D-gluconate + NAD(P)+ <-> 5-dehydro-D-gluconate + NAD(P)H + H+ in the cytosol. putative short chain dehydrogenase, encoded by UTI89_C3137.
- ATP + D-gluconate -> H+ + D-gluconate 6-phosphate + ADP in the cytosol. thermoresistant gluconokinase, encoded by UTI89_C3945.

D-gluconate degradation
- ATP + D-gluconate -> H+ + D-gluconate 6-phosphate + ADP in the cytosol. thermoresistant gluconokinase, encoded by UTI89_C3945.

sorbitol biosynthesis II
- ATP + D-gluconate -> H+ + D-gluconate 6-phosphate + ADP in the cytosol. thermoresistant gluconokinase, encoded by UTI89_C3945.

chitin degradation I (archaea)
- α-D-glucosamine 6-phosphate + H2O <-> β-D-fructofuranose 6-phosphate + ammonium in the cytosol. glucosamine-6-phosphate isomerase, encoded by UTI89_C0672.

N-acetylglucosamine degradation I
- α-D-glucosamine 6-phosphate + H2O <-> β-D-fructofuranose 6-phosphate + ammonium in the cytosol. glucosamine-6-phosphate isomerase, encoded by UTI89_C0672.
- N-acetyl-D-glucosamine 6-phosphate + H2O -> D-glucosamine 6-phosphate + acetate in the cytosol. N-acetylglucosamine-6-phosphate deacetylase, encoded by (UTI89_C3566) or (UTI89_C0671).

L-glutamine degradation II
- H+ + L-glutamine + 2-oxoglutarate + NADPH -> 2 L-glutamate + NADP+ in the cytosol. glutamate synthase, encoded by (UTI89_C3650) or (UTI89_C3649).

L-asparagine biosynthesis III (tRNA-dependent)
- L-glutamine + H2O -> L-glutamate + ammonium in the cytosol. GMP synthase [glutamine-hydrolyzing], encoded by (UTI89_C0037) or (UTI89_C0668) or (UTI89_C2298) or (UTI89_C0036) or (UTI89_C2296) or (UTI89_C1743) or (UTI89_C3649) or (UTI89_C3650) or (UTI89_C3149) or (UTI89_C0516) or (UTI89_C2825).

L-glutamine degradation I
- L-glutamine + H2O -> L-glutamate + ammonium in the cytosol. GMP synthase [glutamine-hydrolyzing], encoded by (UTI89_C0037) or (UTI89_C0668) or (UTI89_C2298) or (UTI89_C0036) or (UTI89_C2296) or (UTI89_C1743) or (UTI89_C3649) or (UTI89_C3650) or (UTI89_C3149) or (UTI89_C0516) or (UTI89_C2825).

glutaminyl-tRNAgln biosynthesis via transamidation
- L-glutamine + H2O -> L-glutamate + ammonium in the cytosol. GMP synthase [glutamine-hydrolyzing], encoded by (UTI89_C0037) or (UTI89_C0668) or (UTI89_C2298) or (UTI89_C0036) or (UTI89_C2296) or (UTI89_C1743) or (UTI89_C3649) or (UTI89_C3650) or (UTI89_C3149) or (UTI89_C0516) or (UTI89_C2825).

L-glutamate biosynthesis I
- L-glutamine + H2O -> L-glutamate + ammonium in the cytosol. GMP synthase [glutamine-hydrolyzing], encoded by (UTI89_C0037) or (UTI89_C0668) or (UTI89_C2298) or (UTI89_C0036) or (UTI89_C2296) or (UTI89_C1743) or (UTI89_C3649) or (UTI89_C3650) or (UTI89_C3149) or (UTI89_C0516) or (UTI89_C2825).
- NADP+ + L-glutamate + H2O <-> H+ + ammonium + 2-oxoglutarate + NADPH in the cytosol. glutamate synthase, encoded by (UTI89_C3650) or (UTI89_C3649) or (UTI89_C1957).

L-glutamine biosynthesis I
- ammonium + L-glutamate + ATP -> H+ + L-glutamine + ADP + phosphate in the cytosol. glutamine synthetase, encoded by UTI89_C4459.

ammonia assimilation cycle I
- ammonium + L-glutamate + ATP -> H+ + L-glutamine + ADP + phosphate in the cytosol. glutamine synthetase, encoded by UTI89_C4459.

ammonia assimilation cycle II
- ammonium + L-glutamate + ATP -> H+ + L-glutamine + ADP + phosphate in the cytosol. glutamine synthetase, encoded by UTI89_C4459.

glutathione-peroxide redox reactions
- 2 glutathione + hydrogen peroxide -> glutathione disulfide + 2 H2O in the cytosol. vitamin B12 transport periplasmic protein (putative glutathione peroxidase), encoded by UTI89_C1903.
- glutathione disulfide + NADPH + H+ -> 2 glutathione + NADP+ in the cytosol. glutathione reductase, encoded by UTI89_C4019.

glutathione biosynthesis
- L-glutamate + ATP + L-cysteine -> γ-L-glutamyl-L-cysteine + ADP + phosphate + H+ in the cytosol. Glutamate--cysteine ligase, encoded by UTI89_C3050.
- ATP + glycine + γ-L-glutamyl-L-cysteine -> glutathione + ADP + phosphate + H+ in the cytosol. glutathione synthetase, encoded by UTI89_C3336.

homoglutathione biosynthesis
- L-glutamate + ATP + L-cysteine -> γ-L-glutamyl-L-cysteine + ADP + phosphate + H+ in the cytosol. Glutamate--cysteine ligase, encoded by UTI89_C3050.

ergothioneine biosynthesis I (bacteria)
- L-glutamate + ATP + L-cysteine -> γ-L-glutamyl-L-cysteine + ADP + phosphate + H+ in the cytosol. Glutamate--cysteine ligase, encoded by UTI89_C3050.

L-glutamate degradation IX (via 4-aminobutanoate)
- H+ + L-glutamate -> CO2 + 4-aminobutanoate in the cytosol. glutamate decarboxylase beta subunit, encoded by (UTI89_C4049 and UTI89_C1707) or (UTI89_C4049 and UTI89_C1707).

L-glutamate biosynthesis III
- NADP+ + L-glutamate + H2O <-> H+ + ammonium + 2-oxoglutarate + NADPH in the cytosol. glutamate synthase, encoded by (UTI89_C3650) or (UTI89_C3649) or (UTI89_C1957).

L-ornithine biosynthesis II
- L-glutamate + ATP -> γ-L-glutamyl 5-phosphate + ADP in the cytosol. glutamate 5-kinase, encoded by UTI89_C0283.
- γ-L-glutamyl 5-phosphate + NADPH + H+ -> NADP+ + L-glutamate-5-semialdehyde + phosphate in the cytosol. gamma-glutamyl phosphate reductase, encoded by UTI89_C0284.

glycerol degradation II
- glycerol + NAD+ <-> H+ + dihydroxyacetone + NADH in the cytosol. glycerol dehydrogenase, encoded by UTI89_C5025.

glycerol degradation V
- glycerol + NAD+ <-> H+ + dihydroxyacetone + NADH in the cytosol. glycerol dehydrogenase, encoded by UTI89_C5025.

glycerol degradation I
- glycerol + ATP <-> H+ + sn-glycerol 3-phosphate + ADP in the cytosol. glycerol kinase, encoded by UTI89_C4510.
- an electron-transfer quinone + sn-glycerol 3-phosphate -> an electron-transfer quinol + glycerone phosphate in the cytosol. anaerobic glycerol-3-phosphate dehydrogenase, encoded by (UTI89_C2521) or (UTI89_C3926) or (UTI89_C2522).

ethylene glycol degradation
- ethylene glycol + NAD+ <-> glycolaldehyde + NADH + H+ in the cytosol. lactaldehyde reductase (propanediol oxidoreductase), encoded by UTI89_C3170.

glycolate and glyoxylate degradation II
- an oxidized unknown electron carrier + glycolate -> a reduced unknown two electron carrier + glyoxylate in the cytosol. glycolate oxidase, encoded by UTI89_C3394.
- glyoxylate + acetyl-CoA + H2O -> H+ + (S)-malate + CoA in the cytosol. malate synthase A, encoded by (UTI89_C4573) or (UTI89_C3392).

glycolate and glyoxylate degradation III
- an oxidized unknown electron carrier + glycolate -> a reduced unknown two electron carrier + glyoxylate in the cytosol. glycolate oxidase, encoded by UTI89_C3394.

glycerophosphodiester degradation
- a glycerophosphodiester + H2O -> an alcohol + sn-glycerol 3-phosphate + H+ in the cytosol. glycerophosphoryl diester phosphodiesterase, encoded by (UTI89_C2519) or (UTI89_C3956).
- an electron-transfer quinone + sn-glycerol 3-phosphate -> an electron-transfer quinol + glycerone phosphate in the cytosol. anaerobic glycerol-3-phosphate dehydrogenase, encoded by (UTI89_C2521) or (UTI89_C3926) or (UTI89_C2522).

glycine biosynthesis I
- L-serine + a tetrahydrofolate <-> a 5,10-methylenetetrahydrofolate + glycine + H2O in the cytosol. serine hydroxymethyltransferase, encoded by UTI89_C2870.

glycine betaine degradation I
- L-serine + a tetrahydrofolate <-> a 5,10-methylenetetrahydrofolate + glycine + H2O in the cytosol. serine hydroxymethyltransferase, encoded by UTI89_C2870.
- L-serine -> H2O + 2-aminoprop-2-enoate in the cytosol. L-serine dehydratase 2 (L-serine deaminase 2), encoded by (UTI89_C2010) or (UTI89_C3547) or (UTI89_C3168).

glycine betaine degradation II (mammalian)
- L-serine + a tetrahydrofolate <-> a 5,10-methylenetetrahydrofolate + glycine + H2O in the cytosol. serine hydroxymethyltransferase, encoded by UTI89_C2870.

methylglyoxal degradation I
- (R)-S-lactoylglutathione <-> glutathione + methylglyoxal in the cytosol. lactoylglutathione lyase, encoded by UTI89_C1842.
- (R)-S-lactoylglutathione + H2O -> H+ + glutathione + (R)-lactate in the cytosol. probable hydroxyacylglutathione hydrolase, encoded by UTI89_C0231.

PWY-5386-1
- (R)-S-lactoylglutathione <-> glutathione + methylglyoxal in the cytosol. lactoylglutathione lyase, encoded by UTI89_C1842.
- (R)-S-lactoylglutathione + H2O -> H+ + glutathione + (R)-lactate in the cytosol. probable hydroxyacylglutathione hydrolase, encoded by UTI89_C0231.

glutathionylspermidine biosynthesis
- spermidine + glutathione + ATP -> H+ + glutathionylspermidine + ADP + phosphate in the cytosol. bifunctional glutathionylspermidine synthetase/amidase [includes glutathionylspermidine synthase; glutathionylspermidine amidase], encoded by UTI89_C3410.

6-hydroxymethyl-dihydropterin diphosphate biosynthesis IV (Plasmodium)
- GTP + H2O -> H+ + formate + 7,8-dihydroneopterin 3'-triphosphate in the cytosol. GTP cyclohydrolase I, encoded by UTI89_C2427.
- 6-(hydroxymethyl)-7,8-dihydropterin + ATP -> H+ + (7,8-dihydropterin-6-yl)methyl diphosphate + AMP in the cytosol. 2-amino-4-hydroxy-6-hydroxymethyldihydropteridi ne pyrophosphokinase, encoded by UTI89_C0156.

tetrahydromonapterin biosynthesis
- GTP + H2O -> H+ + formate + 7,8-dihydroneopterin 3'-triphosphate in the cytosol. GTP cyclohydrolase I, encoded by UTI89_C2427.
- 7,8-dihydroneopterin 3'-triphosphate <-> 7,8-dihydromonapterin triphosphate in the cytosol. D-erythro-7,8-dihydroneopterin triphosphate epimerase, encoded by UTI89_C2587.

preQ0 biosynthesis
- GTP + H2O -> H+ + formate + 7,8-dihydroneopterin 3'-triphosphate in the cytosol. GTP cyclohydrolase I, encoded by UTI89_C2427.

toxoflavin biosynthesis
- 3 H2O + GTP -> 2 H+ + diphosphate + 2,5-diamino-6-(5-phospho-D-ribosylamino)pyrimidin-4(3H)-one + formate in the cytosol. GTP cyclohydrolase II, encoded by UTI89_C1548.

guanine and guanosine salvage III
- guanosine + ATP -> H+ + GMP + ADP in the cytosol. inosine-guanosine kinase, encoded by UTI89_C0505.

guanine and guanosine salvage II
- guanine + 5-phospho-α-D-ribose 1-diphosphate -> GMP + diphosphate in the cytosol. xanthine phosphoribosyltransferase, encoded by (UTI89_C0138) or (UTI89_C0278).

guanine and guanosine salvage
- guanosine + phosphate <-> guanine + α-D-ribose-1-phosphate in the cytosol. purine nucleoside phosphorylase, encoded by UTI89_C5155.
- guanine + 5-phospho-α-D-ribose 1-diphosphate -> GMP + diphosphate in the cytosol. xanthine phosphoribosyltransferase, encoded by (UTI89_C0138) or (UTI89_C0278).

6-hydroxymethyl-dihydropterin diphosphate biosynthesis II (Methanocaldococcus)
- D-erythro-7,8-dihydroneopterin -> 6-(hydroxymethyl)-7,8-dihydropterin + glycolaldehyde in the cytosol. dihydroneopterin aldolase, encoded by UTI89_C3494.
- 6-(hydroxymethyl)-7,8-dihydropterin + ATP -> H+ + (7,8-dihydropterin-6-yl)methyl diphosphate + AMP in the cytosol. 2-amino-4-hydroxy-6-hydroxymethyldihydropteridi ne pyrophosphokinase, encoded by UTI89_C0156.

tetrahydromethanopterin biosynthesis
- D-erythro-7,8-dihydroneopterin -> 6-(hydroxymethyl)-7,8-dihydropterin + glycolaldehyde in the cytosol. dihydroneopterin aldolase, encoded by UTI89_C3494.
- 6-[1-hydroxyethyl]-7-methyl-7,8-dihydropterin + ATP -> [1-(2-amino-7-methyl-4-oxo-7,8-dihydro-3H-pteridin-6-yl)]ethyl diphosphate + AMP + H+ in the cytosol. 2-amino-4-hydroxy-6-hydroxymethyldihydropteridi ne pyrophosphokinase, encoded by UTI89_C0156.

6-hydroxymethyl-dihydropterin diphosphate biosynthesis V (Pyrococcus)
- 6-(hydroxymethyl)-7,8-dihydropterin + ATP -> H+ + (7,8-dihydropterin-6-yl)methyl diphosphate + AMP in the cytosol. 2-amino-4-hydroxy-6-hydroxymethyldihydropteridi ne pyrophosphokinase, encoded by UTI89_C0156.

heme a biosynthesis
- protoheme + (2E,6E)-farnesyl diphosphate + H2O -> ferroheme o + diphosphate in the cytosol. heme o biosynthesis, encoded by UTI89_C0451.

acyl carrier protein activation
- all apo-acyl carrier proteins + CoA -> adenosine 3',5'-bisphosphate + all holo-acyl carrier proteins + H+ in the cytosol. holo-[acyl-carrier-protein] synthase, encoded by (UTI89_C0583) or (UTI89_C2884) or (UTI89_C3991).

S-adenosyl-L-methionine cycle II
- 5-methyltetrahydropteroyl tri-L-glutamate + L-homocysteine -> tetrahydropteroyl tri-L-glutamate + L-methionine in the cytosol. 5-methyltetrahydropteroyltriglutamate- homocysteine methyltransferase, encoded by (UTI89_C4577) or (UTI89_C4393).
- ATP + H2O + L-methionine -> S-adenosyl-L-methionine + phosphate + diphosphate in the cytosol. S-adenosylmethionine synthetase, encoded by UTI89_C3331.